Exchange and demand reactions in Rhodotorula toruloides NP11
Subsystem of Rhodosporidium toruloides-GEM_v1.3.0 (ranaabarghout/kinGEMs), a genome-scale metabolic model of Rhodotorula toruloides NP11. It holds 449 reactions.

Boundary reactions, extracellular, leaves the system: (1->3)-beta-D-glucan; (R)-carnitine; (R)-lactate; (R)-pantothenate; (R,R)-2,3-butanediol; (S)-3-methyl-2-oxopentanoate; (S)-lactate; (S)-malate; 1-(sn-glycero-3-phospho)-1D-myo-inositol; 2'-deoxyadenosine; 2'-deoxyinosine; 2-isopropylmalate; 2-methylbutanal; 2-methylbutanol; 2-oxoglutarate; 2-phenylethanol; 3-methylbutanal; 4-aminobenzoate; 5-aminolevulinate; 5-formyltetrahydrofolic acid; 7,8-diaminononanoate; 8-amino-7-oxononanoate; 9H-xanthine; acetaldehyde; acetate; adenine; adenosine 3',5'-bismonophosphate; adenosine; allantoate; allantoin; trehalose; alpha-D-glucosamine 6-phosphate; biotin; carbon dioxide; citrate; cytidine; cytosine; D-arabinose; D-fructose; D-galacturonate; D-glucitol; D-mannose; D-ribose; decanoate; dTTP; episterol; ergosterol; ethanol; ethanolamine; fecosterol; FMN; formate; fumarate; gamma-aminobutyrate; glutathione disulfide; glutathione; L-glycine; glycolaldehyde; glyoxylate; guanine; guanosine; H+; hypoxanthine; indol-3-ylacetaldehyde; inosine; iron(2+); isoamyl acetate; isoamylol; isobutanol; isobutyl acetate; isobutyraldehyde; L-alanine; L-arabinitol; L-arabinose; L-arginine; L-asparagine; L-aspartate; L-cysteine; L-glucitol; L-glutamate; L-glutamine; L-histidine; L-homoserine; L-isoleucine; L-leucine; L-lysine; L-methionine; L-phenylalanine; L-proline; L-serine; L-sorbose; L-threonine; L-tryptophan; L-tyrosine; L-valine; lanosterol; maltose; myo-inositol; nicotinate; NMN; ornithine; oxaloacetate; palmitate; palmitoleate; pectin; phenylacetaldehyde; phosphate; potassium; putrescine; pyridoxine; pyruvate; riboflavin; S-adenosyl-L-methionine; S-methyl-L-methionine; sn-glycero-3-phosphocholine; sodium; spermidine; spermine; stearate; succinate; sucrose; sulphate; sulphite; taurine; TDP; thiamine; TMP; tryptophol; uracil; uridine; H2O; xylitol; zymosterol; 14-demethyllanosterol; butyrate; hexanoate; oleate; raffinose; melibiose; D-arabinitol.
Boundary reactions, extracellular, enters the system: ammonium; D-xylose; oxygen; ammonium; D-glucose; H+; iron(2+); oxygen; phosphate; potassium; sodium; sulphate; H2O.
Boundary reactions, extracellular, closed by default: D-glucose; urea; (1->3)-beta-D-glucan; (R)-carnitine; (R)-lactate; (R)-mevalonate; (R)-pantothenate; (R,R)-2,3-butanediol; (S)-3-methyl-2-oxopentanoate; (S)-lactate; (S)-malate; 1-(sn-glycero-3-phospho)-1D-myo-inositol; 2'-deoxyadenosine; 2'-deoxyinosine; 2-isopropylmalate; 2-methylbutanal; 2-methylbutanol; 2-oxoglutarate; 2-phenylethanol; 3-methylbutanal; 4-aminobenzoate; 5-aminolevulinate; 5-formyltetrahydrofolic acid; 7,8-diaminononanoate; 8-amino-7-oxononanoate; 9H-xanthine; acetaldehyde; acetate; adenine; adenosine 3',5'-bismonophosphate; adenosine; allantoate; allantoin; trehalose; alpha-D-glucosamine 6-phosphate; biotin; carbon dioxide; choline; citrate; cytidine; cytosine; D-arabinose; D-fructose; D-galactose; D-galacturonate; D-glucitol; D-mannose; D-ribose; D-xylose; decanoate; dTTP; episterol; ergosterol; ethanol; ethanolamine; ethyl acetate; fecosterol; FMN; formate; fumarate; gamma-aminobutyrate; glutathione disulfide; glutathione; glycerol; L-glycine; glycolaldehyde; glyoxylate; guanine; guanosine; hypoxanthine; indol-3-ylacetaldehyde; inosine; isoamyl acetate; isoamylol; isobutanol; isobutyl acetate; isobutyraldehyde; L-alanine; L-arabinitol; L-arabinose; L-arginine; L-asparagine; L-aspartate; L-cysteine; L-glucitol; L-glutamate; L-glutamine; L-histidine; L-homoserine; L-isoleucine; L-leucine; L-lysine; L-methionine; L-phenylalanine; L-proline; L-serine; L-sorbose; L-threonine; L-tryptophan; L-tyrosine; L-valine; lanosterol; maltose; myo-inositol; nicotinate; NMN; ornithine; oxaloacetate; palmitate; palmitoleate; pectin; phenylacetaldehyde; putrescine; pyridoxine; pyruvate; riboflavin; S-adenosyl-L-methionine; S-methyl-L-methionine; sn-glycero-3-phosphocholine; spermidine; spermine; stearate; succinate; sucrose; sulphite; taurine; TDP; thiamine; TMP; tryptophol; uracil; urea; uridine; xylitol; zymosterol; 14-demethyllanosterol; ergosta-5,7,22,24(28)-tetraen-3beta-ol; butyrate; hexanoate; oleate; raffinose; melibiose; (1->3)-beta-D-glucan; (R)-carnitine; (R)-lactate; (R)-mevalonate; (R)-pantothenate; (R,R)-2,3-butanediol; (S)-3-methyl-2-oxopentanoate; (S)-lactate.
Boundary reactions, extracellular, closed by default: (S)-malate; 1-(sn-glycero-3-phospho)-1D-myo-inositol; 2'-deoxyadenosine; 2'-deoxyinosine; 2-isopropylmalate; 2-methylbutanal; 2-methylbutanol; 2-oxoglutarate; 2-phenylethanol; 3-methylbutanal; 4-aminobenzoate; 5-aminolevulinate; 5-formyltetrahydrofolic acid; 7,8-diaminononanoate; 8-amino-7-oxononanoate; 9H-xanthine; acetaldehyde; acetate; adenine; adenosine 3',5'-bismonophosphate; adenosine; allantoate; allantoin; trehalose; alpha-D-glucosamine 6-phosphate; ammonium; biotin; carbon dioxide; choline; citrate; cytidine; cytosine; D-arabinose; D-fructose; D-galactose; D-galacturonate; D-glucitol; D-glucose; D-mannose; D-ribose; D-xylose; decanoate; dTTP; episterol; ergosterol; ethanol; ethanolamine; ethyl acetate; fecosterol; FMN; formate; fumarate; gamma-aminobutyrate; glutathione disulfide; glutathione; glycerol; L-glycine; glycolaldehyde; glyoxylate; guanine; guanosine; H+; hypoxanthine; indol-3-ylacetaldehyde; inosine; iron(2+); isoamyl acetate; isoamylol; isobutanol; isobutyl acetate; isobutyraldehyde; L-alanine; L-arabinitol; L-arabinose; L-arginine; L-asparagine; L-aspartate; L-cysteine; L-glucitol; L-glutamate; L-glutamine; L-histidine; L-homoserine; L-isoleucine; L-leucine; L-lysine; L-methionine; L-phenylalanine; L-proline; L-serine; L-sorbose; L-threonine; L-tryptophan; L-tyrosine; L-valine; lanosterol; maltose; myo-inositol; nicotinate; NMN; ornithine; oxaloacetate; oxygen; palmitate; palmitoleate; pectin; phenylacetaldehyde; phosphate; potassium; putrescine; pyridoxine; pyruvate; riboflavin; S-adenosyl-L-methionine; S-methyl-L-methionine; sn-glycero-3-phosphocholine; sodium; spermidine; spermine; stearate; succinate; sucrose; sulphate; sulphite; taurine; TDP; thiamine; TMP; tryptophol; uracil; urea; uridine; H2O; xylitol; zymosterol; 14-demethyllanosterol; ergosta-5,7,22,24(28)-tetraen-3beta-ol; butyrate; hexanoate; oleate; raffinose; melibiose; D-arabinitol.
Boundary reactions, cytoplasm, leaves the system: biomass.
Boundary reactions, cytoplasm, closed by default: lipid backbone; lipid chain.